Generated by homology with MetaCyc database (JunGeng/Microbiota-D3): 5-aminoimidazole ribonucleotide biosynthesis II
Organism: Collinsella aerofaciens ATCC 25986
3 reactions and 4 genes.

1. phosphoribosylaminemdashglycine ligase;phosphoribosylglycinamidine synthetase;phosphoribosylglycinamide ligase, EC 6.3.4.13
   5-phospho-beta-D-ribosylamine + ATP + glycine → N1-(5-phospho-beta-D-ribosyl)glycinamide + ADP + H+ + phosphate  (system)
   Genes: purD [WP_040359685.1] or WP_115596227.1

2. phosphoribosylformylglycinamidine cyclo-ligase;phosphoribosylformylglycinamide cyclo-ligase;phosphoribosylaminoimidazole synthetase, EC 6.3.3.1
   2-(formamido)-N1-(5-phospho-beta-D-ribosyl)acetamidine + ATP → 5-amino-1-(5-phospho-beta-D-ribosyl)imidazole + ADP + H+ + phosphate  (system)
   Genes: purM [WP_006235805.1] or WP_115596227.1

3. amidophosphoribosyltransferase;phosphoribosylpyrophosphate amidotransferase, EC 2.4.2.14
   5-phospho-beta-D-ribosylamine + L-glutamate + diphosphate ⇌ L-glutamine + 5-phospho-alpha-D-ribose 1-diphosphate + H2O  (system)
   Genes: GXM19_RS08030 [WP_006235806.1]

Genes: purD, WP_115596227.1, purM, GXM19_RS08030